# Cardiolipin Biosynthesis CL(i-12:0/13:0/i-21:0/i-21:0) (SMP0306419)

Organism: Mus musculus
Category: Metabolite Pathway / Metabolic

## Summary
Cardiolipin (CL) is an important component of the inner mitochondrial membrane where it constitutes about 20% of the total lipid composition. It is essential for the optimal function of numerous enzymes that are involved in mitochondrial energy metabolism (Wikipedia). Cardiolipin biosynthesis occurs mainly in the mitochondria, but there also exists an alternative synthesis route for CDP-diacylglycerol that takes place in the endoplasmic reticulum. This second route may supplement this pathway. All membrane-localized enzymes are coloured dark green in the image. First, dihydroxyacetone phosphate (or glycerone phosphate) from glycolysis is used by the cytosolic enzyme glycerol-3-phosphate dehydrogenase [NAD(+)] to synthesize sn-glycerol 3-phosphate. Second, the mitochondrial outer membrane enzyme glycerol-3-phosphate acyltransferase esterifies an acyl-group to the sn-1 position of sn-glycerol 3-phosphate to form 1-acyl-sn-glycerol 3-phosphate (lysophosphatidic acid or LPA). Third, the enzyme 1-acyl-sn-glycerol-3-phosphate acyltransferase converts LPA into phosphatidic acid (PA or 1,2-diacyl-sn-glycerol 3-phosphate) by esterifying an acyl-group to the sn-2 position of the glycerol backbone. PA is then transferred to the inner mitochondrial membrane to continue cardiolipin synthesis. Fourth, magnesium-dependent phosphatidate cytidylyltransferase catalyzes the conversion of PA into CDP-diacylglycerol. Fifth, CDP-diacylglycerol--glycerol-3-phosphate 3-phosphatidyltransferase synthesizes phosphatidylglycerophosphate (PGP). Sixth, phosphatidylglycerophosphatase and protein-tyrosine phosphatase dephosphorylates PGP to form phosphatidylglycerol (PG). Last, cardiolipin synthase catalyzes the synthesis of cardiolipin by transferring a phosphatidyl group from a second CDP-diacylglycerol to PG. It requires a divalent metal cation cofactor.

## References
PMID 3027100, PMID 3755721, PMID 3015943, PMID 1721057, PMID 16682971, PMID 16141072